Cardiolipin Biosynthesis CL(i-12:0/a-17:0/a-17:0/i-12:0)[rac] (SMP0367172)

Organism: Homo sapiens
Category: Metabolite Pathway / Metabolic

Description
Cardiolipin (CL) is an important component of the inner mitochondrial membrane where it constitutes about 20% of the total lipid composition. It is essential for the optimal function of numerous enzymes that are involved in mitochondrial energy metabolism (Wikipedia). Cardiolipin biosynthesis occurs mainly in the mitochondria, but there also exists an alternative synthesis route for CDP-diacylglycerol that takes place in the endoplasmic reticulum. This second route may supplement this pathway. All membrane-localized enzymes are coloured dark green in the image. First, dihydroxyacetone phosphate (or glycerone phosphate) from glycolysis is used by the cytosolic enzyme glycerol-3-phosphate dehydrogenase [NAD(+)] to synthesize sn-glycerol 3-phosphate. Second, the mitochondrial outer membrane enzyme glycerol-3-phosphate acyltransferase esterifies an acyl-group to the sn-1 position of sn-glycerol 3-phosphate to form 1-acyl-sn-glycerol 3-phosphate (lysophosphatidic acid or LPA). Third, the enzyme 1-acyl-sn-glycerol-3-phosphate acyltransferase converts LPA into phosphatidic acid (PA or 1,2-diacyl-sn-glycerol 3-phosphate) by esterifying an acyl-group to the sn-2 position of the glycerol backbone. PA is then transferred to the inner mitochondrial membrane to continue cardiolipin synthesis. Fourth, magnesium-dependent phosphatidate cytidylyltransferase catalyzes the conversion of PA into CDP-diacylglycerol. Fifth, CDP-diacylglycerol--glycerol-3-phosphate 3-phosphatidyltransferase synthesizes phosphatidylglycerophosphate (PGP). Sixth, phosphatidylglycerophosphatase and protein-tyrosine phosphatase dephosphorylates PGP to form phosphatidylglycerol (PG). Last, cardiolipin synthase catalyzes the synthesis of cardiolipin by transferring a phosphatidyl group from a second CDP-diacylglycerol to PG. It requires a divalent metal cation cofactor.

Reactions among these elements
1. Dihydroxyacetone phosphate + NADH => Glycerol 3-phosphate + NAD; catalysed by Glycerol-3-phosphate dehydrogenase [NAD(+)], cytoplasmic (GPD1)
2. Isododecanoyl-CoA + Glycerol 3-phosphate => Coenzyme A + LysoPA(i-12:0/0:0); catalysed by Glycerol-3-phosphate acyltransferase (GPAM)
3. LysoPA(i-12:0/0:0) + Anteisoheptadecanoyl-CoA => PA(i-12:0/a-17:0) + Coenzyme A; catalysed by 1-Acyl-sn-glycerol-3-phosphate acyltransferase epsilon (AGPAT5)
4. Cytidine triphosphate + PA(i-12:0/a-17:0) => Pyrophosphate + CDP-DG(i-12:0/a-17:0); catalysed by Phosphatidate cytidylyltransferase 2 (CDS2)
5. CDP-DG(i-12:0/a-17:0) + Glycerol 3-phosphate => PGP(i-12:0/a-17:0) + Cytidine monophosphate; catalysed by CDP-diacylglycerol--glycerol-3-phosphate 3-phosphatidyltransferase, mitochondrial (PGS1)

Proteins
Glycerol-3-phosphate dehydrogenase [NAD(+)], cytoplasmic (GPD1, P21695); 1-Acyl-sn-glycerol-3-phosphate acyltransferase epsilon (AGPAT5, Q9NUQ2); Phosphatidate cytidylyltransferase 2 (CDS2, O95674); CDP-diacylglycerol--glycerol-3-phosphate 3-phosphatidyltransferase, mitochondrial (PGS1, Q32NB8); Phosphatidylglycerophosphatase and protein-tyrosine phosphatase 1 (PTPMT1, Q8WUK0); Cardiolipin synthase (CRLS1, Q9UJA2); Glycerol-3-phosphate acyltransferase

Genes in the diagram
GPAM

Metabolites
Anteisoheptadecanoyl-CoA; CDP-DG(a-17:0/i-12:0); CDP-DG(i-12:0/a-17:0); Coenzyme A; Cytidine monophosphate; Cytidine triphosphate; Dihydroxyacetone phosphate; Glycerol 3-phosphate; Hydrogen Ion; Isododecanoyl-CoA; LysoPA(i-12:0/0:0); NAD; NADH; PA(i-12:0/a-17:0); PG(16:0/16:0); PGP(i-12:0/a-17:0); Phosphate; Pyrophosphate; Water

References
PMID 16678169, PMID 21173190, PMID 22409430, PMID 18238778, PMID 16460752, PMID 24549054, PMID 7772607, PMID 14702039, PMID 17974005